879307.3 (emmamglass/Gardnerella_Pangenome): Fatty acid biosynthesis
Organism: Gardnerella vaginalis 315-A
36 reactions and 6 genes.
The model file names no subsystems; reactions are grouped by the subsystem or pathway that their identifiers have in BiGG, VMH, KEGG or MetaCyc, so a group may be only a fragment of its pathway.
The model names genes by KEGG entries, such as gvh:HMPREF9231_0303. These are probably homologs, not this organism's own genes.

reaction | equation | compartment | EC | gene rule | PMID
rxn38011_c: ACCOACr | Acetyl-CoA + ATP + H2CO3 => Malonyl-CoA + ADP + Phosphate + H+ | cytosol | 6.4.1.2 | gvh:HMPREF9231_0303 | -
rxn30156_c: FabD | H+ + Malonyl-CoA + ACP <=> CoA + Malonyl-acyl-carrierprotein- | cytosol | 2.3.1.39, 2.3.1.85, 2.3.1.86 | gvg:HMPREF0421_21228 | -
rxn31276_c: 3-oxoacyl-[acyl-carrier-protein] synthase | Myristoyl-ACP + Malonyl-acyl-carrierprotein- <=> CO2 + 3-oxohexadecanoyl-acp + ACP | cytosol | 2.3.1.179, 2.3.1.180, 2.3.1.41 | gvg:HMPREF0421_21228 | -
rxn31257_c: (3R)-3-Hydroxypalmitoyl-[acyl-carrier-protein]:NADP+ oxidoreductase | R-3-hydroxypalmitoyl-acyl-carrierprotein- + NADP + 2 H+ <=> 3-oxohexadecanoyl-acp + NADPH | cytosol | 1.1.1.100, 2.3.1.85, 2.3.1.86 | gvh:HMPREF9231_0565 or gvg:HMPREF0421_21228 | -
rxn37965_c: Acetoacetyl-[Acyl-Carrier Protein] Synthase | Acetyl-ACP + Malonyl-acyl-carrierprotein- <=> CO2 + Acetoacetyl-ACP + ACP | cytosol | 2.3.1.179, 2.3.1.180, 2.3.1.41 | gvg:HMPREF0421_21228 | -
rxn31254_c: (3R)-3-Hydroxybutanoyl-[acyl-carrier protein]:NADP+ oxidoreductase | (R)-3-Hydroxybutanoyl-[acyl-carrier protein] + NADP <=> Acetoacetyl-ACP + NADPH | cytosol | 1.1.1.100, 2.3.1.85, 2.3.1.86 | gvh:HMPREF9231_0565 or gvg:HMPREF0421_21228 | -
rxn30096_c: 3-Oxoacyl-[Acyl-Carrier-Protein] Synthase Homolog | hexadecanoyl-acp + H+ + Malonyl-acyl-carrierprotein- <=> CO2 + ACP + 3-Oxostearoyl-[acp] | cytosol | 2.3.1.-, 2.3.1.179, 2.3.1.41 | gvg:HMPREF0421_21228 | -
rxn38490_c: Beta-Ketoacyl-Acp Synthetase | Dodecanoyl-ACP + Malonyl-acyl-carrierprotein- <=> CO2 + 3-oxotetradecanoyl-acp + ACP | cytosol | 2.3.1.179, 2.3.1.180, 2.3.1.41 | gvg:HMPREF0421_21228 | -
rxn38492_c: 3-Oxo-Meristoyl-[Acyl-Carrier Protein] Reductase | HMA + NADP <=> 3-oxotetradecanoyl-acp + NADPH | cytosol | 1.1.1.100, 2.3.1.85, 2.3.1.86 | gvh:HMPREF9231_0565 or gvg:HMPREF0421_21228 | -
rxn38487_c: 3-oxo-dodecanoyl-[acyl-carrier protein] synthase | Decanoyl-ACP + Malonyl-acyl-carrierprotein- <=> CO2 + 3-oxododecanoyl-acp + ACP | cytosol | 2.3.1.179, 2.3.1.180, 2.3.1.41 | gvg:HMPREF0421_21228 | -
rxn38489_c: 3-Oxo-Dodecanoyl-[Acyl-Carrier Protein] Reductase | D-3-Hydroxydodecanoyl-[acp] + NADP <=> 3-oxododecanoyl-acp + NADPH | cytosol | 1.1.1.100, 2.3.1.85, 2.3.1.86 | gvh:HMPREF9231_0565 or gvg:HMPREF0421_21228 | -
rxn38486_c: 3-oxo-decanoyl-[acyl-carrier protein] synthase | Octanoyl-ACP + Malonyl-acyl-carrierprotein- <=> CO2 + 3-oxodecanoyl-acp + ACP | cytosol | 2.3.1.179, 2.3.1.180, 2.3.1.41 | gvg:HMPREF0421_21228 | -
rxn31255_c: (3R)-3-Hydroxydecanoyl-[acyl-carrier-protein]:NADP+ oxidoreductase | (R)-3-Hydroxydecanoyl-[acyl-carrier protein] + NADP <=> 3-oxodecanoyl-acp + NADPH + H+ | cytosol | 1.1.1.100, 2.3.1.85, 2.3.1.86 | gvh:HMPREF9231_0565 or gvg:HMPREF0421_21228 | -
rxn31225_c: 3-oxoacyl-[acyl-carrier-protein] synthase III, beta-ketoacyl-ACP synthase III / 3-ketoacyl-acyl carrier protein synthase III (KAS III) | Acetyl-CoA + ACP <=> CoA + Acetyl-ACP | cytosol | 2.3.1.179, 2.3.1.180, 2.3.1.38 | gvg:HMPREF0421_21228 | -
rxn38482_c: 3-oxo-hexanoyl-[acyl-carrier protein] synthase | Butyryl-ACP + Malonyl-acyl-carrierprotein- <=> CO2 + 3-Oxohexanoyl-[acp] + ACP | cytosol | 2.3.1.179, 2.3.1.180, 2.3.1.41 | gvg:HMPREF0421_21228 | -
rxn38484_c: 3-Hydroxyhexanoyl-[Acyl-Carrier Protein] Reductase | D-3-Hydroxyhexanoyl-[acp] + NADP <=> 3-Oxohexanoyl-[acp] + NADPH | cytosol | 1.1.1.100, 2.3.1.85, 2.3.1.86 | gvh:HMPREF9231_0565 or gvg:HMPREF0421_21228 | -
rxn38485_c: 3-oxo-octanoyl-[acyl-carrier protein] synthase | H+ + Hexanoyl-ACP + Malonyl-acyl-carrierprotein- <=> CO2 + 3-oxooctanoyl-acp + ACP | cytosol | 2.3.1.179, 2.3.1.180, 2.3.1.41 | gvg:HMPREF0421_21228 | -
rxn31256_c: (3R)-3-Hydroxyoctanoyl-[acyl-carrier-protein]:NADP+ oxidoreductase | (R)-3-Hydroxyoctanoyl-[acyl-carrier protein] + NADP <=> 3-oxooctanoyl-acp + NADPH + H+ | cytosol | 1.1.1.100, 2.3.1.85, 2.3.1.86 | gvh:HMPREF9231_0565 or gvg:HMPREF0421_21228 | -
rxn30175_c: 3-oxoacyl-[acyl-carrier-protein] reductase | 3-Oxostearoyl-[acp] + NADPH + H+ <=> 3-Hydroxystearoyl-[acp] + NADP | cytosol | 1.1.1.100 | gvh:HMPREF9231_0565 or gvg:HMPREF0421_21228 | -
rxn30140_c: 3-Hydroxyacyl-Thioester Dehydratase | 3-Hydroxystearoyl-[acp] <=> (2E)-Octadecenoyl-[acp] + H2O | cytosol | 4.2.1.- | gvg:HMPREF0421_21228 | -
rxn25720_c: Trans-Octadec-2-Enoyl-[Acyl-Carrier-Protein] Reductase | Stearoyl-[acyl-carrier protein] + NAD <=> NADH + H+ + (2E)-Octadecenoyl-[acp] | cytosol | 1.3.1.-, 1.3.1.9 | gvg:HMPREF0421_21228 | -
rxn37337_c: Acyl-Coenzyme A Ligase | Palmitate + ATP + CoA => Palmitoyl-CoA + PPi + AMP + H+ | cytosol | 6.2.1.3 | gvh:HMPREF9231_0834 or gvg:HMPREF0421_20805 or gvh:HMPREF9231_0620 | -
rxn25749_c: Trans Dodec-2-Enoyl-[Acp] Reductase | Dodecanoyl-ACP + NAD <=> (2E)-Dodecenoyl-[acp] + NADH + 2 H+ | cytosol | 1.3.1.9, 2.3.1.86 | gvg:HMPREF0421_21228 | -
rxn31325_c: Fatty-Acid Synthase | D-3-Hydroxydodecanoyl-[acp] <=> H2O + (2E)-Dodecenoyl-[acp] | cytosol | 2.3.1.85, 2.3.1.86, 4.2.1.58 | gvg:HMPREF0421_21228 | -
rxn31272_c: 2enoyl-acp reductase (c10:0) | Decanoyl-ACP + NAD <=> (2E)-Decenoyl-[acp] + NADH + 2 H+ | cytosol | 1.3.1.9, 2.3.1.86 | gvg:HMPREF0421_21228 | -
rxn31324_c: Fatty-Acid Synthase | (R)-3-Hydroxydecanoyl-[acyl-carrier protein] <=> H2O + H+ + (2E)-Decenoyl-[acp] | cytosol | 2.3.1.85, 2.3.1.86, 4.2.1.58 | gvg:HMPREF0421_21228 | -
rxn31323_c: Fatty-Acid Synthase | (R)-3-Hydroxyoctanoyl-[acyl-carrier protein] <=> (2E)-Octenoyl-[acp] + H2O | cytosol | 2.3.1.85, 2.3.1.86, 4.2.1.58 | gvg:HMPREF0421_21228 | -
rxn25746_c: Trans Oct-2-Enoyl-[Acp] Reductase | Octanoyl-ACP + NAD <=> NADH + H+ + (2E)-Octenoyl-[acp] | cytosol | 1.3.1.9, 2.3.1.86 | gvg:HMPREF0421_21228 | -
rxn31326_c: Fatty-Acid Synthase | HMA <=> (2E)-Tetradecenoyl-[acp] + H2O | cytosol | 2.3.1.85, 2.3.1.86, 4.2.1.59 | gvg:HMPREF0421_21228 | -
rxn31275_c: C-acyltransferase(decarboxylating, oxoacyl- and enoyl-reducing) | NAD + Myristoyl-ACP <=> NADH + 2 H+ + (2E)-Tetradecenoyl-[acp] | cytosol | 1.3.1.9, 2.3.1.86 | gvg:HMPREF0421_21228 | -
rxn31277_c: 2enoyl-acp reductase (c16:0) | NAD + hexadecanoyl-acp <=> (2E)-Hexadecenoyl-[acp] + NADH + H+ | cytosol | 1.3.1.9, 2.3.1.86 | gvg:HMPREF0421_21228 | -
rxn31327_c: Fatty-Acid Synthase | 2 H+ + R-3-hydroxypalmitoyl-acyl-carrierprotein- <=> H2O + (2E)-Hexadecenoyl-[acp] | cytosol | 2.3.1.85, 2.3.1.86, 4.2.1.61 | gvg:HMPREF0421_21228 | -
rxn25745_c: Trans Hex-2-Enoyl-[Acp]-Reductase | Hexanoyl-ACP + NAD <=> (2E)-Hexenoyl-[acp] + NADH + H+ | cytosol | 1.3.1.9, 2.3.1.86 | gvg:HMPREF0421_21228 | -
rxn31322_c: Fatty-Acid Synthase | D-3-Hydroxyhexanoyl-[acp] <=> H2O + (2E)-Hexenoyl-[acp] | cytosol | 2.3.1.85, 2.3.1.86, 4.2.1.58 | gvg:HMPREF0421_21228 | -
rxn31253_c: 2enoyl-acp reductase (c4:0) | Butyryl-ACP + NAD <=> But-2-enoyl-[acyl-carrier protein] + NADH + 2 H+ | cytosol | 1.3.1.9, 2.3.1.86 | gvg:HMPREF0421_21228 | -
rxn31321_c: Crotonoyl-[Acyl-Carrier-Protein] Hydratase | (R)-3-Hydroxybutanoyl-[acyl-carrier protein] <=> H2O + But-2-enoyl-[acyl-carrier protein] | cytosol | 4.2.1.58 | gvg:HMPREF0421_21228 | -

Genes: gvh:HMPREF9231_0303, gvh:HMPREF9231_0565, gvg:HMPREF0421_21228, gvh:HMPREF9231_0834, gvg:HMPREF0421_20805, gvh:HMPREF9231_0620